Lactobacillus brevis strain BM-LB13908 (Tjmoutinho/Lactobacillus): Retinol metabolism
Organism: Levilactobacillus brevis
4 reactions and 6 genes.
The model file names no subsystems; reactions are grouped by the subsystem or pathway that their identifiers have in BiGG, VMH, KEGG or MetaCyc, so a group may be only a fragment of its pathway.

1. Palmitoyl-CoA:retinol O-acyltransferase, EC 2.3.1.76
   Palmitoyl-CoA + Retinol <-> CoA + Retinol palmitate  (cytosol)
   Genes: 1580__SBML_DOTASBML_DOT__peg_._1992

2. Acyl-CoA:retinol O-acyltransferase, EC 2.3.1.76
   Retinol + Acyl-CoA <-> CoA + H+ + Retinyl ester  (cytosol)
   Genes: 1580__SBML_DOTASBML_DOT__peg_._1992

3. Retinol:NAD+ oxidoreductase, EC 1.1.1.1, 1.1.1.105
   NAD + Retinol <-> NADH + H+ + Retinal  (cytosol)
   Genes: 1580__SBML_DOTASBML_DOT__peg_._1678 or 1580__SBML_DOTASBML_DOT__peg_._2089 or 1580__SBML_DOTASBML_DOT__peg_._2283 or 1580__SBML_DOTASBML_DOT__peg_._2498 or 1580__SBML_DOTASBML_DOT__peg_._606

4. Palmitoyl-CoA:retinol O-acyltransferase, EC 2.3.1.76
   Palmitoyl-CoA + 11-cis-Retinol <-> CoA + 11-cis-Retinyl palmitate  (cytosol)
   Genes: 1580__SBML_DOTASBML_DOT__peg_._1992

Genes: 1580__SBML_DOTASBML_DOT__peg_._1992, 1580__SBML_DOTASBML_DOT__peg_._1678, 1580__SBML_DOTASBML_DOT__peg_._2089, 1580__SBML_DOTASBML_DOT__peg_._2283, 1580__SBML_DOTASBML_DOT__peg_._2498, 1580__SBML_DOTASBML_DOT__peg_._606